One subsystem of AGORA2 Fusobacterium gonidiaformans ATCC 25563, a genome-scale metabolic model of Fusobacterium gonidiaformans ATCC 25563, version 2.01: 26 reactions and 16 genes.

- chorismate + L-glutamine -> 4-amino-4-deoxychorismate + L-glutamate in the cytosol. 4-amino-4-deoxychorismate synthase (EC 2.6.1.85), encoded by 469615.3.961_21_22.peg or 469615.3.961_21_22.peg.
- 4-amino-4-deoxychorismate -> 4-Aminobenzoate + H+ + Pyruvate in the cytosol. 4-aminobenzoate synthase (EC 4.1.3.38), encoded by 469615.3.962.peg.
- 2-Amino-4-hydroxy-6-hydroxymethyl-7,8-dihydropteridine + 4-Aminobenzoate -> Dihydropteroate + H2O in the cytosol. dihydropteroate synthase (EC 2.5.1.15), encoded by 469615.3.peg.670.
- ATP + Dihydropteroate + L-glutamate -> ADP + 7,8-Dihydrofolate + H+ + phosphate in the cytosol. dihydrofolate synthase (EC 6.3.2.12), encoded by 469615.3.1052_11_19.peg.
- 7,8-Dihydrofolate + NADP+ <-> Folate + NADPH in the cytosol. dihydrofolate reductase (EC 1.5.1.3), encoded by 469615.3.peg.1353.
- 7,8-Dihydrofolate + H+ + NADPH <-> NADP+ + 5,6,7,8-Tetrahydrofolate in the cytosol. Dihydrofolate Reductase (EC 1.5.1.3), encoded by 469615.3.1353_12.peg.
- ATP + 4 L-glutamate + 5,6,7,8-Tetrahydrofolate -> pentaglutamyl folate (THF) + ADP + 3 H2O + H+ + phosphate in the cytosol. Folylpolyglutamate Synthetase (EC 6.3.2.17), encoded by 469615.3.peg.1052.
- ATP + L-glutamate + 5,6,7,8-Tetrahydrofolate -> ADP + H+ + phosphate + Tetrahydrofolyl-[Glu](2) in the cytosol. TetrahydrofolateL-glutamate gamma-ligase (ADP-forming) (EC 6.3.2.17), encoded by 469615.3.1052_11_19.peg.
- ATP + Formate + 5,6,7,8-Tetrahydrofolate -> 10-Formyltetrahydrofolate + ADP + phosphate in the cytosol. Formate-Tetrahydrofolate Ligase (EC 6.3.2.17), encoded by 469615.3.peg.1177.
- 10-Formyltetrahydrofolate + ATP + 4 L-glutamate -> 10-formyltetrahydrofolate-[Glu](5) + ADP + 3 H2O + H+ + phosphate in the cytosol. Folylpolyglutamate Synthetase (10Fthf) (EC 6.3.2.17), encoded by 469615.3.peg.1052.
- H2O + 5,10-Methenyltetrahydrofolate <-> 10-Formyltetrahydrofolate + H+ in the cytosol. Methenyltetrahydrofolate Cyclohydrolase (EC 3.5.4.9), encoded by 469615.3.peg.1177 or 469615.3.peg.7.
- 5-Formiminotetrahydrofolate + L-glutamate <-> N-Formimidoyl-L-glutamate + H+ + 5,6,7,8-Tetrahydrofolate in the cytosol. Glutamate formiminotransferase (EC 2.1.2.5) @ Glutamate formyltransferase, encoded by 469615.3.peg.579.
- 4-Aminobenzoate + 6-hydroxymethyl-dihydropterin pyrophosphate -> Dihydropteroate + Diphosphate in the cytosol. dihydropteroate synthase (EC 2.5.1.15), encoded by 469615.3.peg.670.
- 2-Amino-4-hydroxy-6-hydroxymethyl-7,8-dihydropteridine diphosphate + 4-Aminobenzoate -> Dihydropteroate + Diphosphate in the cytosol. dihydropteroate synthase (EC 2.5.1.15), encoded by 469615.3.670.peg.
- 7,8-dihydroneopterin 3-triphosphate(4-) + H2O -> Dihydroneopterin monophosphate + H+ + Diphosphate in the cytosol. Dihydroneopterin triphosphate pyrophosphatase (EC 3.6.1.-), no gene assigned.
- Dihydroneopterin monophosphate + H2O -> Dihydroneopterin + phosphate in the cytosol. Dihydroneopterin monophosphate dephosphorylase (EC 3.6.1.-), no gene assigned.
- Dihydroneopterin -> 2-Amino-4-hydroxy-6-hydroxymethyl-7,8-dihydropteridine + glycolaldehyde in the cytosol. dihydroneopterin aldolase (EC 4.1.2.25), encoded by 469615.3.669_7.peg.
- 2-Amino-4-hydroxy-6-hydroxymethyl-7,8-dihydropteridine + ATP -> 2-Amino-4-hydroxy-6-hydroxymethyl-7,8-dihydropteridine diphosphate + AMP + H+ in the cytosol. 2-amino-4-hydroxy-6-hydroxymethyldihydropteridine diphosphokinase (EC 2.7.6.3), encoded by 469615.3.669_7.peg.
- Dihydroneopterin -> 6-hydroxymethyl dihydropterin + glycolaldehyde in the cytosol. dihydroneopterin aldolase (EC 4.1.2.25), encoded by 469615.3.peg.669.
- 6-hydroxymethyl dihydropterin + ATP -> 6-hydroxymethyl-dihydropterin pyrophosphate + AMP + H+ in the cytosol. 6-hydroxymethyl-dihydropterin pyrophosphokinase (EC 2.7.6.3), encoded by 469615.3.peg.669.
- 5-Formiminotetrahydrofolate + 2 H+ <-> 5,10-Methenyltetrahydrofolate + Ammonium in the cytosol. Formiminotetrahydrofolate Cyclodeaminase (Ec 4.3.1.4) (EC 3.2.1.18), encoded by 469615.3.peg.581.
- 5,10-Methylenetetrahydrofolate + NADP+ <-> 5,10-Methenyltetrahydrofolate + NADPH in the cytosol. Methylenetetrahydrofolate Dehydrogenase (NADP) (EC 1.5.1.5), encoded by 469615.3.peg.7.
- GTP + H2O -> Formamidopyrimidine nucleoside triphosphate in the cytosol. GTP 7, 8-8, 9-Dihydrolase (EC 3.5.4.16), encoded by 469615.3.peg.121 or 469615.3.peg.668.
- Formamidopyrimidine nucleoside triphosphate + H2O -> 2,5-Diaminopyrimidine nucleoside triphosphate + Formate + H+ in the cytosol. Formamidopyrimidine Nucleoside Triphosphate 7, 8-8, 9-Dihydrolase (EC 3.5.4.16), encoded by 469615.3.peg.121 or 469615.3.peg.668.
- 2,5-Diaminopyrimidine nucleoside triphosphate -> 2,5-Diamino-6-(5-triphosphoryl-3,4-trihydroxy-2-oxopentyl)- amino-4-oxopyrimidine in the cytosol. GTP 7, 8-8, 9-Dihydrolase (EC 3.5.4.16), encoded by 469615.3.peg.121 or 469615.3.peg.668.
- 7,8-dihydroneopterin 3-triphosphate(4-) + H2O -> 2,5-Diamino-6-(5-triphosphoryl-3,4-trihydroxy-2-oxopentyl)- amino-4-oxopyrimidine in the cytosol. 2-Amino-4-Hydroxy-6- (Erythro-1, 2, 3-Trihydroxypropyl) Dihydropteridine Triphosphate 7, 8-8, 9-Dihydrolase (EC 3.5.4.16), encoded by 469615.3.peg.121 or 469615.3.peg.668.

Genes: 469615.3.962.peg, 469615.3.961_21_22.peg, 469615.3.peg.1353, 469615.3.1353_12.peg, 469615.3.1052_11_19.peg, 469615.3.669_7.peg, 469615.3.peg.669, 469615.3.peg.670, 469615.3.670.peg, 469615.3.peg.581, 469615.3.peg.1052, 469615.3.peg.1177, 469615.3.peg.579, 469615.3.peg.7, 469615.3.peg.121, 469615.3.peg.668

Subsystem: Folate metabolism